GCA_030296915.1 (dienerlab/2026_strain_course): guanosine deoxyribonucleotides de novo biosynthesis II
Organism: an organism or community that the file does not name
16 reactions and 3 genes.

reaction | equation | compartment | EC | gene rule | PMID
rxn00107_c0: ATP:2'-deoxy-5-hydroxymethylcytidine-5'-diphosphate phosphotransferase | ATP + 2'-Deoxy-5-hydroxymethylcytidine-5'-diphosphate <=> ADP + 2'-Deoxy-5-hydroxymethylcytidine-5'-triphosphate | cytosol | 2.7.4.6 | AP028031_1_2343 | -
rxn00117_c0: ATP:UDP phosphotransferase | ATP + UDP <=> ADP + UTP | cytosol | 2.7.4.6 | AP028031_1_2343 | -
rxn90016_c0: Anaerobic Uridine desoxribonucleotide-triphosphate reductase | H+ + UTP + Formate => H2O + CO2 + dUTP | cytosol | 1.1.98.6 | AP028031_1_1822 or AP028031_1_235 | -
rxn01678_c0: ATP:dUDP phosphotransferase | ATP + dUDP <=> ADP + dUTP | cytosol | 2.7.4.6 | AP028031_1_2343 | -
rxn00237_c0: ATP:GDP phosphotransferase | ATP + GDP <=> ADP + GTP | cytosol | 2.7.4.6 | AP028031_1_2343 | -
rxn00238_c0: ATP:nucleoside-diphosphate phosphotransferase | ATP + NDP <=> ADP + NTP | cytosol | 2.7.4.6 | AP028031_1_2343 | -
rxn00409_c0: ATP:CDP phosphotransferase | ATP + CDP <=> ADP + CTP | cytosol | 2.7.4.6 | AP028031_1_2343 | -
rxn90014_c0: Anaerobic Cytosine desoxribonucleotide-triphosphate reductase | H+ + Formate + CTP => H2O + CO2 + dCTP | cytosol | 1.1.98.6 | AP028031_1_1822 or AP028031_1_235 | -
rxn01673_c0: ATP:dCDP phosphotransferase | ATP + dCDP <=> ADP + dCTP | cytosol | 2.7.4.6 | AP028031_1_2343 | -
rxn00515_c0: ATP:IDP phosphotransferase | ATP + IDP <=> ADP + ITP | cytosol | 2.7.4.6 | AP028031_1_2343 | -
rxn00839_c0: ATP:dADP phosphotransferase | ATP + dADP <=> ADP + dATP | cytosol | 2.7.4.6 | AP028031_1_2343 | -
rxn01353_c0: ATP:dGDP phosphotransferase | ATP + dGDP <=> ADP + dGTP | cytosol | 2.7.4.6 | AP028031_1_2343 | -
rxn01512_c0: ATP:dTDP phosphotransferase | ATP + dTDP <=> ADP + TTP | cytosol | 2.7.4.6 | AP028031_1_2343 | -
rxn02517_c0: ATP:dIDP phosphotransferase | ATP + dIDP <=> ADP + dITP | cytosol | 2.7.4.6 | AP028031_1_2343 | -
rxn90013_c0: Anaerobic Adenosine desoxribonucleotide-triphosphate reductase | H+ + ATP + Formate => H2O + CO2 + dATP | cytosol | 1.1.98.6 | AP028031_1_1822 or AP028031_1_235 | -
rxn90015_c0: Anaerobic Guanine desoxribonucleotide-triphosphate reductase | H+ + Formate + GTP => H2O + CO2 + dGTP | cytosol | 1.1.98.6 | AP028031_1_1822 or AP028031_1_235 | -

Genes: AP028031_1_2343, AP028031_1_1822, AP028031_1_235